One subsystem of Ec_iJR904 (svn2github/cytoscape), a genome-scale metabolic model of Escherichia coli str. K-12 substr. MG1655: 9 reactions and 9 genes.

1. adenosylhomocysteinase, EC 3.3.1.1
   S Adenosyl L homocysteine + H2O <-> Adenosine + L Homocysteine  (cytosol)

2. methionine synthase, EC 2.1.1.13
   5 Methyltetrahydrofolate + L Homocysteine -> L Methionine + 5 6 7 8 Tetrahydrofolate  (cytosol)
   Genes: metH or metE

3. methionine adenosyltransferase, EC 2.5.1.6
   ATP + H2O + L Methionine -> S Adenosyl L methionine + Phosphate + Diphosphate  (cytosol)
   Genes: metK

4. S adenosylhomocysteine nucleosidase, EC 3.2.2.9
   S Adenosyl L homocysteine + H2O -> Adenine + S Ribosyl L homocysteine  (cytosol)
   Genes: mtn

5. S ribosylhomocysteine cleavage enzyme, EC 4.4.1.21
   S Ribosyl L homocysteine -> 4 5 dihydroxy 2 3 pentanedione + L Homocysteine  (cytosol)
   Genes: luxS

6. 4 5 dihydroxy 2 3 pentanedione cyclization spontaneous
   4 5 dihydroxy 2 3 pentanedione -> H2O + 4 hydroxy 5 methyl 3 2H furanone  (cytosol)

7. homoserine O succinyltransferase, EC 2.3.1.46
   L Homoserine + Succinyl CoA -> CoA + O Succinyl L homoserine  (cytosol)
   Genes: metA

8. O succinylhomoserine lyase L cysteine, EC 4.2.99.9
   L Cysteine + O Succinyl L homoserine -> L Cystathionine + H + Succinate  (cytosol)
   Genes: metB

9. cystathionine b lyase, EC 4.4.1.8
   L Cystathionine + H2O -> L Homocysteine + Ammonium + Pyruvate  (cytosol)
   Genes: metC or malY

Genes: mtn, metC, malY, metA, metK, metH, metE, luxS, metB

Subsystem: Methionine Metabolism